KBase model GCF_001687565.2: Pantothenate and CoA biosynthesis
Organism: Planococcus antarcticus DSM 14505
11 reactions and 12 genes.
The model file names no subsystems; reactions are grouped by the subsystem or pathway that their identifiers have in BiGG, VMH, KEGG or MetaCyc, so a group may be only a fragment of its pathway.

- CoA + apo-ACP <-> Adenosine 3-5-bisphosphate + ACP in the cytosol. CoA:apo-[acyl-carrier-protein] pantetheinephosphotransferase (EC 2.7.8.-, 2.7.8.7), encoded by BBH88_RS02865.
- ATP + PAN <-> ADP + H+ + 4-phosphopantothenate in the cytosol. ATP:pantothenate 4'-phosphotransferase (EC 2.7.1.33), encoded by BBH88_RS00355 or BBH88_RS01695.
- CTP + L-Cysteine + 4-phosphopantothenate -> PPi + CMP + 2 H+ + (R)-4'-Phosphopantothenoyl-L-cysteine in the cytosol. (R)-4'-Phosphopantothenate:L-cysteine ligase (EC 6.3.2.5), encoded by BBH88_RS12090.
- H+ + (R)-4'-Phosphopantothenoyl-L-cysteine -> CO2 + Phosphopantetheine in the cytosol. N-[(R)-4'-Phosphopantothenoyl]-L-cysteine carboxy-lyase (EC 4.1.1.36), encoded by BBH88_RS12090.
- ATP + Phosphopantetheine <-> PPi + Dephospho-CoA in the cytosol. ATP:pantetheine-4'-phosphate adenylyltransferase (EC 2.7.7.3), encoded by BBH88_RS12360.
- ATP + Dephospho-CoA -> ADP + CoA + H+ in the cytosol. ATP:dephospho-CoA 3'-phosphotransferase (EC 2.7.1.24), encoded by BBH88_RS07175.
- ATP + L-Cysteine + 4-phosphopantothenate -> PPi + AMP + 2 H+ + (R)-4'-Phosphopantothenoyl-L-cysteine in the cytosol. (R)-4'-Phosphopantothenate:L-cysteine ligase (EC 6.3.2.5, 6.3.2.51), encoded by BBH88_RS12090.
- NADP + Pantoate <-> NADPH + H+ + 2-Dehydropantoate in the cytosol. (R)-Pantoate:NADP+ 2-oxidoreductase (EC 1.1.1.169), encoded by BBH88_RS00665 or (BBH88_RS02030 and BBH88_RS12315 and BBH88_RS04665).
- H2O + 3-Methyl-2-oxobutanoate + 5-10-Methylenetetrahydrofolate <-> Tetrahydrofolate + 2-Dehydropantoate in the cytosol. 5,10-Methylenetetrahydrofolate:3-methyl-2-oxobutanoate hydroxymethyltransferase (EC 2.1.2.11), encoded by BBH88_RS17710.
- NADPH + H+ + ALCTT <-> NADP + 2,3-Dihydroxy-isovalerate in the cytosol. 2,3-Dihydroxy-3-methylbutanoate:NADP+ oxidoreductase (isomerizing) (EC 1.1.1.86), encoded by BBH88_RS00665.
- 2,3-Dihydroxy-isovalerate -> H2O + 3-Methyl-2-oxobutanoate in the cytosol. 2,3-Dihydroxy-3-methylbutanoate hydro-lyase (EC 4.2.1.9), encoded by BBH88_RS04785.